Steroid biosynthesis in Thiobacillus denitrificans (strain ATCC 25259)
Subsystem of Path2Models BMID000000140275, a genome-scale metabolic model of Thiobacillus denitrificans (strain ATCC 25259). It holds 3 reactions and 1 gene.
The model assigns no subsystems; reactions are grouped by the KEGG pathway of their KEGG reaction, so a group may be only a fragment of its pathway. Arrows are two-way because the pipeline did not curate directions.

reaction | equation | compartment | EC | gene rule | PMID
MNXR59177_i: farnesyl-diphosphate:farnesyl-diphosphate farnesyltransferase | 2 Farnesyl diphosphate <=> diphosphate(3-) + presqualene diphosphate | intracellular | 2.5.1.-, 2.5.1.103, 2.5.1.21, 2.5.1.96 | MetaCyc_GHWG_1731_MONOMER | -
MNXR8602_i: presqualene-diphosphate diphosphate-lyase (reducing, squalene-forming) | H(+) + presqualene diphosphate + NADPH <=> diphosphate(3-) + squalene + NADP(+) | intracellular | 1.3.1.-, 1.3.1.96, 2.5.1.21 | MetaCyc_GHWG_1731_MONOMER | -
MNXR4898_i: squalene,NADPH:oxygen oxidoreductase (2,3-epoxidizing) | H(+) + squalene + dioxygen + NADPH <=> (S)-2,3-epoxysqualene + H2O + NADP(+) | intracellular | 1.14.13.132, 1.14.99.7 | - | -